gmx (ericamanga/SoybeanSeedModel): Reactions with no subsystem (part 8 of 15)
Organism: an organism or community that the file does not name
2668 reactions and 6126 genes.

- 2 oxygen + violaxanthin => 4,9-dimethyldodeca-2,4,6,8,10-pentaene-1,12-dial + 2 5,6-epoxy-3-hydroxy-9-apo-beta;-caroten-9-one in the cytosol. RXN-7886, encoded by GLYMA.13G202200 or GLYMA.12G236700.
- violaxanthin <=> trans-neoxanthin in the cytosol. RXN1F-155, encoded by GLYMA.08G365700 or GLYMA.19G047800 or GLYMA.18G296600 or GLYMA.12G186300 or GLYMA.13G315200.
- trans-neoxanthin => 9'-cis-neoxanthin in the cytosol. neoxanthin isomerase, no gene assigned.
- oxygen + 9'-cis-neoxanthin => 2-cis,4-trans-xanthoxin + (3S,5R,6R)-3,5-dihydroxy-6,7-didehydro-5,6-dihydro-12'-apo-beta;-caroten-12'-al in the cytosol. RXN-698, encoded by GLYMA.01G154900 or GLYMA.05G140900 or GLYMA.06G085000 or GLYMA.08G176300 or GLYMA.08G096200 or GLYMA.04G083500 or GLYMA.15G250100 or GLYMA.08G255400 or GLYMA.04G083600 or GLYMA.06G085100.
- NAD + 2-cis,4-trans-xanthoxin => H+ + NADH + (+)-cis-abscisic aldehyde in the cytosol. 1.1.1.288-RXN, encoded by GLYMA.08G255600 or GLYMA.18G209200 or GLYMA.16G049500 or GLYMA.03G041500 or GLYMA.09G279800 or GLYMA.11G151700 or GLYMA.11G151400.
- (+)-cis-abscisic aldehyde + oxygen + H2O => H+ + hydrogen peroxide + 2-cis-abscisate in the cytosol. 1.2.3.14-RXN, no gene assigned.
- H+ + NADPH + oxygen + 2-cis-abscisate => NADP+ + H2O + 8'-hydroxyabscisate in the cytosol. 1.14.13.93-RXN, encoded by GLYMA.02G053700 or GLYMA.07G126700 or GLYMA.17G133900 or GLYMA.04G030200 or GLYMA.16G076600 or GLYMA.02G132200 or GLYMA.07G212700 or GLYMA.02G083200 or GLYMA.09G218600 or GLYMA.05G051900 or GLYMA.02G083000 or GLYMA.17G242200 or GLYMA.16G109300 or GLYMA.06G030200 or GLYMA.09G282900 or GLYMA.16G168900 or GLYMA.14G082900 or GLYMA.01G153300 or GLYMA.16G110700 or GLYMA.12G146400 or GLYMA.16G168600.
- 8'-hydroxyabscisate => phaseic acid in the cytosol. RXN-8153, no gene assigned.
- 2-cis-abscisate + UDP-alpha;-D-glucose => UDP + beta;-D-glucopyranosyl abscisate in the cytosol. RXN-8155, encoded by GLYMA.10G262700 or GLYMA.02G104400 or GLYMA.07G215500 or GLYMA.02G104500 or GLYMA.17G166500 or GLYMA.02G104300.
- oxygen + 9'-cis-neoxanthin => 5,6-epoxy-3-hydroxy-12'-apo-beta;-caroten-12'-al + grasshopper ketone in the cytosol. RXN-7893, encoded by GLYMA.13G202200 or GLYMA.12G236700.
- oxygen + 5,6-epoxy-3-hydroxy-12'-apo-beta;-caroten-12'-al => 4,9-dimethyldodeca-2,4,6,8,10-pentaene-1,12-dial + 5,6-epoxy-3-hydroxy-9-apo-beta;-caroten-9-one in the cytosol. RXN-7892, encoded by GLYMA.13G202200 or GLYMA.12G236700.
- oxygen + 9'-cis-neoxanthin => 5,6-epoxy-3-hydroxy-9-apo-beta;-caroten-9-one + 3,5-dihydroxy-6,7-didehydro-12'-apo-beta;-caroten-12'-al in the cytosol. RXN-7894, encoded by GLYMA.13G202200 or GLYMA.12G236700.
- oxygen + 3,5-dihydroxy-6,7-didehydro-12'-apo-beta;-caroten-12'-al => 4,9-dimethyldodeca-2,4,6,8,10-pentaene-1,12-dial + grasshopper ketone in the cytosol. RXN-7895, encoded by GLYMA.13G202200 or GLYMA.12G236700.
- 2 H+ + 2 NADH + 2 oxygen + zeaxanthin => 2 NAD + 2 H2O + violaxanthin in the cytosol. RXN-13193, encoded by GLYMA.04G180600 or GLYMA.20G058100 or GLYMA.11G055700 or GLYMA.17G174500 or GLYMA.01G186200 or GLYMA.02G289400 or GLYMA.09G098900 or GLYMA.14G153300 or GLYMA.17G075800 or GLYMA.09G000600 or GLYMA.14G025600 or GLYMA.15G205900 or GLYMA.13G155200.
- 2 oxygen + zeaxanthin => 4,9-dimethyldodeca-2,4,6,8,10-pentaene-1,12-dial + 2 3-hydroxy-beta;-ionone in the cytosol. RXN-7885, encoded by GLYMA.13G202200 or GLYMA.12G236700.
- H+ + NADPH + oxygen + zeaxanthin => NADP+ + H2O + antheraxanthin in the cytosol. zeaxanthin epoxidase, encoded by GLYMA.04G180600 or GLYMA.20G058100 or GLYMA.02G289400 or GLYMA.09G098900 or GLYMA.14G153300 or GLYMA.17G075800 or GLYMA.01G186200 or GLYMA.17G174500 or GLYMA.09G000600 or GLYMA.14G025600 or GLYMA.15G205900 or GLYMA.13G155200 or GLYMA.11G055700.
- H+ + NADPH + oxygen + antheraxanthin => NADP+ + H2O + violaxanthin in the cytosol. antheraxanthin epoxidase, encoded by GLYMA.04G180600 or GLYMA.20G058100 or GLYMA.02G289400 or GLYMA.09G098900 or GLYMA.14G153300 or GLYMA.17G075800 or GLYMA.01G186200 or GLYMA.17G174500 or GLYMA.09G000600 or GLYMA.14G025600 or GLYMA.15G205900 or GLYMA.13G155200 or GLYMA.11G055700.
- H+ + NADH + oxygen + antheraxanthin => NAD + H2O + violaxanthin in the cytosol. antheraxanthin epoxidase, encoded by GLYMA.04G180600 or GLYMA.20G058100 or GLYMA.02G289400 or GLYMA.09G098900 or GLYMA.14G153300 or GLYMA.17G075800 or GLYMA.01G186200 or GLYMA.17G174500 or GLYMA.09G000600 or GLYMA.14G025600 or GLYMA.15G205900 or GLYMA.13G155200 or GLYMA.11G055700.
- H+ + NADH + oxygen + zeaxanthin => NAD + H2O + antheraxanthin in the cytosol. zeaxanthin epoxidase, encoded by GLYMA.04G180600 or GLYMA.20G058100 or GLYMA.02G289400 or GLYMA.09G098900 or GLYMA.14G153300 or GLYMA.17G075800 or GLYMA.01G186200 or GLYMA.17G174500 or GLYMA.09G000600 or GLYMA.14G025600 or GLYMA.15G205900 or GLYMA.13G155200 or GLYMA.11G055700.
- 2 oxygen + zeaxanthin => 2 (3S)-3-hydroxycyclocitral + crocetin dialdehyde in the cytosol. RXN-8469, encoded by GLYMA.01G154900.
- L-ascorbate + Fe3+ => IRON(II) + monodehydroascorbate radical in the cytosol. RXN-15598, encoded by GLYMA.13G047600 or GLYMA.20G012400 or GLYMA.07G174600 or GLYMA.01G089700 or GLYMA.20G012500 or GLYMA.08G094000 or GLYMA.02G101300 or GLYMA.19G044200 or GLYMA.05G138800 or GLYMA.20G158300 or GLYMA.10G236200.
- NADPH + 2 monodehydroascorbate radical => H+ + NADP+ + 2 L-ascorbate in the cytosol. monodehydroascorbate reductase (NADPH), encoded by GLYMA.10G067500 or GLYMA.11G209100.
- 2 H+ + hydrogen peroxide + 2 L-ascorbate => 2 H2O + 2 monodehydroascorbate radical in the cytosol. L-ascorbate peroxidase, encoded by GLYMA.02G209000 or GLYMA.19G103900 or GLYMA.15G180400 or GLYMA.01G162400 or GLYMA.14G177200 or GLYMA.12G073100 or GLYMA.12G032300 or GLYMA.10G072600 or GLYMA.04G248300 or GLYMA.01G164600 or GLYMA.11G107200 or GLYMA.01G164700 or GLYMA.06G114400 or GLYMA.11G078400 or GLYMA.19G051400 or GLYMA.U021900 or GLYMA.11G080900 or GLYMA.06G068200.
- 2 monodehydroascorbate radical => H+ + L-dehydro-ascorbate + L-ascorbate in the cytosol. L-ascorbate peroxidase, no gene assigned.
- 4 H+ + oxygen + 4 L-ascorbate => 2 H2O + 4 monodehydroascorbate radical in the cytosol. RXN-3541, encoded by GLYMA.06G307100 or GLYMA.05G082900 or GLYMA.15G109000 or GLYMA.19G054000 or GLYMA.13G033600 or GLYMA.07G261800 or GLYMA.14G041300 or GLYMA.12G192800 or GLYMA.17G180400 or GLYMA.01G183100 or GLYMA.06G318800 or GLYMA.08G343500 or GLYMA.05G056100 or GLYMA.20G051600 or GLYMA.08G138900 or GLYMA.11G256700 or GLYMA.17G012300 or GLYMA.06G019800 or GLYMA.12G097700 or GLYMA.04G119600 or GLYMA.07G225400 or GLYMA.05G082700 or GLYMA.20G051700 or GLYMA.20G051900 or GLYMA.17G138300 or GLYMA.U040600 or GLYMA.07G225300 or GLYMA.17G180500 or GLYMA.20G025200 or GLYMA.11G059200 or GLYMA.13G076900.
- H+ + hydrogen peroxide + L-ascorbate => 2 H2O + L-dehydro-ascorbate in the cytosol. L_ASCORBATE_PEROXIDASE_RXN_c, encoded by GLYMA.U021900 or GLYMA.01G164600 or GLYMA.15G180400 or GLYMA.14G177200 or GLYMA.19G103900 or GLYMA.02G209000 or GLYMA.19G051400 or GLYMA.11G107200 or GLYMA.01G164700 or GLYMA.12G032300 or GLYMA.06G114400 or GLYMA.04G248300 or GLYMA.01G162400 or GLYMA.11G080900 or GLYMA.12G073100 or GLYMA.10G072600 or GLYMA.06G068200 or GLYMA.11G078400.
- IRON(II) + protoporphyrin IX => 2 H+ + Heme in the cytosol. PROTOHEMEFERROCHELAT-RXN, encoded by GLYMA.U039000 or GLYMA.04G050400 or GLYMA.05G197600 or GLYMA.08G005000 or GLYMA.04G205600 or GLYMA.06G051100 or GLYMA.06G159900.
- hydrogen peroxide + IRON(II) => OH- + Fe3+ + hydroxyl radical in the cytosol. Fenton reaction, no gene assigned.
- 2 oxygen + 2 IRON(II) => 2 Fe3+ + 2 superoxide anion in the cytosol. RXN-12541, no gene assigned.
- 2 H+ + 2 superoxide anion => hydrogen peroxide + oxygen in the cytosol. SUPEROX-DISMUT-RXN, encoded by GLYMA.06G144500 or GLYMA.10G117100 or GLYMA.12G178800 or GLYMA.03G242900 or GLYMA.20G050800 or GLYMA.10G193500 or GLYMA.16G153900 or GLYMA.19G240400 or GLYMA.02G087700 or GLYMA.12G081300 or GLYMA.04G221300 or GLYMA.11G192700 or GLYMA.20G196900.
- 4 H+ + oxygen + 4 IRON(II) => 2 H2O + 4 Fe3+ in the cytosol. RXN0-1483, encoded by GLYMA.02G262500 or GLYMA.05G095400 or GLYMA.14G197500 or GLYMA.18G024600 or GLYMA.14G056800 or GLYMA.01G124500 or GLYMA.19G118800 or GLYMA.07G155200 or GLYMA.18G004600 or GLYMA.18G205800 or GLYMA.03G050100 or GLYMA.02G230400 or GLYMA.11G232600 or GLYMA.03G007300.
- oxygen + L-gulono-1,4-lactone => H+ + hydrogen peroxide + L-ascorbate in the cytosol. RXN-13689, encoded by GLYMA.16G020100 or GLYMA.17G195100 or GLYMA.16G020000 or GLYMA.07G050900 or GLYMA.19G259300 or GLYMA.16G019900 or GLYMA.03G260600 or GLYMA.19G259400.
- H2O + L-gulono-1,4-lactone => H+ + L-gulonate in the cytosol. RXN-8783, no gene assigned.
- 4 an oxidized c-type cytochrome + L-gulono-1,4-lactone => 4 H+ + L-dehydro-ascorbate + 4 a reduced c-type cytochrome in the cytosol. RXN4FS-11, encoded by GLYMA.02G166300 or GLYMA.10G104100.
- alpha;-D-glucose 1-phosphate + GDP-beta;-L-galactose => GDP-alpha;-D-glucose + beta;-L-galactose 1-phosphate in the cytosol. RXN4FS-13, encoded by GLYMA.14G021800 or GLYMA.02G292800 or GLYMA.18G092900 or GLYMA.08G319500.
- phosphate + GDP-beta;-L-galactose => H+ + GDP + beta;-L-galactose 1-phosphate in the cytosol. RXNQT-4141, encoded by GLYMA.14G021800 or GLYMA.08G319500 or GLYMA.18G092900 or GLYMA.02G292800.
- H+ + alpha;-D-glucose 1-phosphate + TTP => diphosphate + dTDP-alpha;-D-glucose in the cytosol. DTDPGLUCOSEPP-RXN, no gene assigned.
- dTDP-alpha;-D-glucose => H2O + dTDP-4-dehydro-6-deoxy-alpha;-D-glucopyranose in the cytosol. DTDPGLUCDEHYDRAT-RXN, no gene assigned.
- dTDP-4-dehydro-6-deoxy-alpha;-D-glucopyranose => dTDP-4-dehydro-beta;-L-rhamnose in the cytosol. DTDPDEHYDRHAMEPIM-RXN, encoded by GLYMA.05G050500 or GLYMA.01G215400 or GLYMA.17G132500.
- H+ + NADPH + dTDP-4-dehydro-6-deoxy-alpha;-D-glucopyranose => NADP+ + dTDP-beta;-L-rhamnose in the cytosol. RXN-5461, encoded by GLYMA.05G050500 or GLYMA.01G215400 or GLYMA.17G132500.
- NADP+ + dTDP-beta;-L-rhamnose => H+ + NADPH + dTDP-4-dehydro-beta;-L-rhamnose in the cytosol. DTDPDEHYRHAMREDUCT-RXN, encoded by GLYMA.07G075200 or GLYMA.03G015100 or GLYMA.01G215400 or GLYMA.05G050500 or GLYMA.17G132500.
- NAD + dTDP-beta;-L-rhamnose => H+ + NADH + dTDP-4-dehydro-6-deoxy-alpha;-D-glucopyranose in the cytosol. DTDPRHAMSYNTHMULTI-RXN, encoded by GLYMA.05G050500 or GLYMA.01G215400 or GLYMA.17G132500.
- H+ + UTP + alpha;-D-glucose 1-phosphate <=> UDP-alpha;-D-glucose + diphosphate in the cytosol. GLUC1PURIDYLTRANS-RXN, encoded by GLYMA.12G133100 or GLYMA.09G113700 or GLYMA.11G231700 or GLYMA.18G025500 or GLYMA.10G114200 or GLYMA.14G210700 or GLYMA.02G241100 or GLYMA.19G104700 or GLYMA.06G001900 or GLYMA.18G044400 or GLYMA.U041600 or GLYMA.04G245100 or GLYMA.13G152500 or GLYMA.06G118100.
- UDP-alpha;-D-glucose + phenylacetothiohydroximate => UDP + benzyl-desulfoglucosinolate in the cytosol. 2.4.1.195-RXN, encoded by GLYMA.02G029900 or GLYMA.01G036000.
- H2O + UDP-alpha;-D-glucose + limonin => 2 H+ + UDP + glucosyl-limonin in the cytosol. 2.4.1.210-RXN, encoded by GLYMA.19G029600.
- UDP-alpha;-D-glucose + benzene-1,4-diol => H+ + UDP + hydroquinone-O-beta;-D-glucopyranoside in the cytosol. 2.4.1.218-RXN, encoded by GLYMA.08G338700 or GLYMA.19G254500 or GLYMA.08G338500 or GLYMA.07G116500 or GLYMA.08G338800 or GLYMA.01G074600 or GLYMA.07G110300 or GLYMA.08G338200 or GLYMA.19G102800 or GLYMA.07G119400 or GLYMA.08G367000 or GLYMA.07G110500 or GLYMA.08G338100 or GLYMA.03G116100 or GLYMA.08G338900 or GLYMA.03G104500 or GLYMA.03G256500 or GLYMA.03G115800 or GLYMA.08G338300 or GLYMA.03G116200 or GLYMA.03G104800 or GLYMA.08G338600 or GLYMA.03G104700.
- UDP-alpha;-D-glucose + gallate => UDP + 1-O-galloyl-beta;-D-glucose in the cytosol. GALLATE-1-BETA-GLUCOSYLTRANSFERASE-RXN, encoded by GLYMA.20G128100 or GLYMA.14G166400.
- UDP-alpha;-D-glucose + indole-3-butyrate => UDP + indole-3-butyryl-glucose in the cytosol. RXN-11655, encoded by GLYMA.02G230900 or GLYMA.18G265700 or GLYMA.09G246000 or GLYMA.02G231000 or GLYMA.11G164600 or GLYMA.14G198100 or GLYMA.14G198300.
- UDP-alpha;-D-glucose + benzoate => UDP + benzoyl-beta;-D-glucopyranose in the cytosol. RXN-11660, encoded by GLYMA.13G061400 or GLYMA.08G125600 or GLYMA.02G310200.
- UDP-alpha;-D-glucose + gentisate => H+ + UDP + 2,5-dihydroxybenzoate 5-O-beta;-D-glucoside in the cytosol. RXN-11705, encoded by GLYMA.01G067100 or GLYMA.06G206700 or GLYMA.14G054400.
- UDP-alpha;-D-glucose + solasodine => H+ + UDP + solasodine 3-O-beta;-D-glucopyranoside in the cytosol. RXN-12123, encoded by GLYMA.10G224000 or GLYMA.02G081000 or GLYMA.20G167900 or GLYMA.17G119100.
- UDP-alpha;-D-glucose + cholesterol => H+ + UDP + cholesteryl-beta;-D-glucoside in the cytosol. RXN-12127, encoded by GLYMA.18G239800 or GLYMA.03G083100 or GLYMA.18G149700 or GLYMA.08G184700.
- UDP-alpha;-D-glucose + 4-tyrosol => H+ + UDP + salidroside in the cytosol. RXN-12370, encoded by GLYMA.02G104600 or GLYMA.02G105000.
- UDP-alpha;-D-glucose + 2-deoxystreptamine => H+ + UDP + 2'-deamino-2'-hydroxyparomamine in the cytosol. RXN-13121, encoded by GLYMA.13G339400.
- UDP-alpha;-D-glucose + daphnetin => H+ + UDP + 3-O-beta;-D-glucosyl-daphnetin in the cytosol. flavonol 3-O-glucosyltransferase, encoded by GLYMA.09G082900 or GLYMA.02G309800.
- UDP-alpha;-D-glucose + steviol => H+ + UDP + steviolmonoside in the cytosol. steviol UDP glucosyltransferase, encoded by GLYMA.14G198600 or GLYMA.18G057800.
- UDP-alpha;-D-glucose + steviolmonoside => H+ + UDP + rubusoside in the cytosol. steviolmonoside 19-O-UDP glucosyltransferase, encoded by GLYMA.09G245900 or GLYMA.16G158100 or GLYMA.18G247000.
- UDP-alpha;-D-glucose + rubusoside => H+ + UDP + stevioside in the cytosol. rubusoside 2'-O-UDP glucosyltransferase, no gene assigned.
- UDP-alpha;-D-glucose + stevioside => H+ + UDP + rebaudioside A in the cytosol. stevioside 3'-O-UDP glucosyltransferase, no gene assigned.
- UDP-alpha;-D-glucose + steviolmonoside => H+ + UDP + steviolbioside in the cytosol. steviolmonoside 2'-O-UDP glucosyltransferase, no gene assigned.
- UDP-alpha;-D-glucose + steviolbioside => H+ + UDP + stevioside in the cytosol. steviolbioside 19-O-UDP glucosyltransferase, encoded by GLYMA.09G245900 or GLYMA.16G158100 or GLYMA.18G247000.
- UDP-alpha;-D-glucose + steviolbioside => H+ + UDP + rebaudioside B in the cytosol. steviolbioside 3'-O-UDP glucosyltransferase, no gene assigned.
- UDP-alpha;-D-glucose + rebaudioside B => H+ + UDP + rebaudioside A in the cytosol. bebaudioside B 19-O-UDP glucosyltransferase, encoded by GLYMA.09G245900 or GLYMA.16G158100 or GLYMA.18G247000.
- UDP-alpha;-D-glucose + steviol => H+ + UDP + 19-O-beta;-glucopyranosyl-steviol in the cytosol. steviol 19-O-UDP glucosyltransferase, encoded by GLYMA.09G245900 or GLYMA.16G158100 or GLYMA.18G247000.
- UDP-alpha;-D-glucose + 19-O-beta;-glucopyranosyl-steviol => H+ + UDP + rubusoside in the cytosol. 19-O-beta;-glucopyranosyl steviol 13-O-glucosyltransferase, encoded by GLYMA.14G198600 or GLYMA.18G057800.
- UDP-alpha;-D-glucose + curcumin 4'-O-beta;-D-gentiobioside => H+ + UDP + curcumin 4'-O-beta;-D-gentiotrioside in the cytosol. curcumin 4'-O-beta;-D-gentiobioside 1,6-glucosyltransferase, no gene assigned.
- UDP-alpha;-D-glucose + curcumin 4'-O-beta;-D-gentiotrioside => H+ + UDP + curcumin 4'-O-beta;-D-gentiotetraside in the cytosol. curcumin 4'-O-beta;-D-gentiotrioside 1,6-glucosyltransferase, no gene assigned.
- UDP-alpha;-D-glucose + quercetin 3-O-sophoroside => H+ + UDP + quercetin 3-O-beta;-D-glucosyl-(1->2)-glucosyl-(1->2)-beta;-D-glucoside in the cytosol. quercetin 3-glycoside 2"-glucosyltransferase, no gene assigned.
- UDP-alpha;-D-glucose + 2,5,7-trihydroxyflavanone dibenzoylmethane tautomer => 2 H+ + UDP + 8C-glucosyl-2,5,7-trihydroxyflavanone in the cytosol. 2,5,7-trihydroxyflavanone dibenzoylmethane tautomer 8C-glucosyltransferase, encoded by GLYMA.16G212000 or GLYMA.09G162400.
- H+ + 8C-glucosyl-2,5,7-trihydroxyflavanone => H2O + 8C-hexosyl chrysin in the cytosol. 2,5,7-trihydroxyflavanone 8C-glucoside dehydratase, no gene assigned.
- UDP-alpha;-D-glucose + 2,5,7-trihydroxyflavanone dibenzoylmethane tautomer => H+ + UDP + 6C-glucosyl-2,5,7-trihydroxyflavanone in the cytosol. 2,5,7-trihydroxyflavanone dibenzoylmethane tautomer 6C-glucosyltransferase, encoded by GLYMA.16G212000 or GLYMA.09G162400.
- 6C-glucosyl-2,5,7-trihydroxyflavanone => H+ + H2O + 6C-hexosyl chrysin in the cytosol. 2,5,7-trihydroxyflavanone 6C-glucoside dehydratase, no gene assigned.
- UDP-alpha;-D-glucose + wogonin => H+ + UDP + wogonin 7-O-beta;-D-glucoside in the cytosol. wogonin 7-O-glucosyltransferase, no gene assigned.
- UDP-alpha;-D-glucose + indolylmethylthiohydroximate => UDP + indolylmethyl-desulfoglucosinolate in the cytosol. RXN-1442, encoded by GLYMA.01G036000 or GLYMA.02G029900.
- UDP-alpha;-D-glucose + 7-deoxyloganetin => H+ + UDP + 7-deoxyloganin in the cytosol. RXN-15236, encoded by GLYMA.13G196400 or GLYMA.14G151500 or GLYMA.08G178300 or GLYMA.14G175400 or GLYMA.15G234700 or GLYMA.19G036100 or GLYMA.19G028000 or GLYMA.04G100500 or GLYMA.20G057500 or GLYMA.13G029500 or GLYMA.19G035800 or GLYMA.12G149400 or GLYMA.U025200 or GLYMA.14G175800 or GLYMA.13G051800 or GLYMA.14G175000 or GLYMA.04G188100 or GLYMA.15G054400 or GLYMA.19G038500 or GLYMA.18G265900 or GLYMA.06G241400 or GLYMA.19G036000 or GLYMA.08G244700 or GLYMA.18G266000 or GLYMA.14G198000 or GLYMA.06G102300 or GLYMA.01G033100 or GLYMA.15G051300 or GLYMA.13G029900 or GLYMA.15G054300 or GLYMA.13G090300 or GLYMA.15G054500 or GLYMA.08G178200 or GLYMA.14G175100 or GLYMA.02G194600 or GLYMA.13G058000 or GLYMA.03G091400 or GLYMA.08G243700.
- UDP-alpha;-D-glucose + (+)-secoisolariciresinol => H+ + UDP + (+)-secoisolariciresinol monoglucoside in the cytosol. (+)-secoisolariciresinol glucosyltransferase, encoded by GLYMA.19G025100 or GLYMA.13G061500 or GLYMA.13G173900 or GLYMA.13G061600 or GLYMA.19G025200 or GLYMA.18G247100.
- UDP-alpha;-D-glucose + (+)-secoisolariciresinol monoglucoside => H+ + UDP + (+)-secoisolariciresinol diglucoside in the cytosol. (+)-secoisolariciresinol monoglucoside glucosyltransferase, encoded by GLYMA.19G025100 or GLYMA.13G061500 or GLYMA.13G173900 or GLYMA.13G061600 or GLYMA.19G025200 or GLYMA.18G247100.
- UDP-alpha;-D-glucose + 4-methylthiobutylhydroximate => H+ + UDP + 3-methylthiopropyl-desulfoglucosinolate in the cytosol. RXN-2208, encoded by GLYMA.01G036000 or GLYMA.02G029900.
- UDP-alpha;-D-glucose + trans-zeatin => H+ + UDP + trans-zeatin-7-N-glucoside in the cytosol. RXN-4721, encoded by GLYMA.11G225600 or GLYMA.11G225500.
- UDP-alpha;-D-glucose + trans-zeatin => H+ + UDP + trans-zeatin-9-N-glucoside in the cytosol. RXN-4722, encoded by GLYMA.11G225600 or GLYMA.11G225500.
- UDP-alpha;-D-glucose + trans-zeatin => H+ + UDP + trans-zeatin-O-glucoside in the cytosol. RXN-4723, encoded by GLYMA.10G108400 or GLYMA.10G107900 or GLYMA.02G184200 or GLYMA.02G186000 or GLYMA.19G187200 or GLYMA.19G136700 or GLYMA.19G029300 or GLYMA.19G187600 or GLYMA.03G187000 or GLYMA.19G029500 or GLYMA.03G186900 or GLYMA.10G062200 or GLYMA.01G085400 or GLYMA.01G085700 or GLYMA.19G029700 or GLYMA.13G056600 or GLYMA.03G187500 or GLYMA.13G056800 or GLYMA.01G085800 or GLYMA.14G002500 or GLYMA.03G134500 or GLYMA.01G085600 or GLYMA.03G187700.
- UDP-alpha;-D-glucose + trans-zeatin-O-glucoside => H+ + UDP + trans-zeatin-O-glucoside-7-N-glucoside in the cytosol. RXN-4736, encoded by GLYMA.11G225600 or GLYMA.11G225500.
- UDP-alpha;-D-glucose + dihydrozeatin => H+ + UDP + dihydrozeatin-7-N-glucose in the cytosol. RXN-4724, no gene assigned.
- UDP-alpha;-D-glucose + dihydrozeatin => H+ + UDP + dihydrozeatin-9-N-glucoside in the cytosol. RXN-4725, encoded by GLYMA.11G225600 or GLYMA.11G225500.
- UDP-alpha;-D-glucose + dihydrozeatin-9-N-glucoside => H+ + UDP + dihydrozeatin-9-N-glucoside-O-glucoside in the cytosol. RXN-4737, encoded by GLYMA.19G187200 or GLYMA.19G029300 or GLYMA.19G187600 or GLYMA.03G187000 or GLYMA.19G029500 or GLYMA.03G186900 or GLYMA.10G062200 or GLYMA.01G085400 or GLYMA.01G085700 or GLYMA.19G029700 or GLYMA.13G056600 or GLYMA.03G187500 or GLYMA.13G056800 or GLYMA.01G085800 or GLYMA.14G002500 or GLYMA.01G085600 or GLYMA.03G187700.
- UDP-alpha;-D-glucose + dihydrozeatin => H+ + UDP + dihydrozeatin-O-glucoside in the cytosol. RXN-4726, encoded by GLYMA.19G187200 or GLYMA.19G029300 or GLYMA.19G187600 or GLYMA.03G187000 or GLYMA.19G029500 or GLYMA.03G186900 or GLYMA.10G062200 or GLYMA.01G085400 or GLYMA.01G085700 or GLYMA.19G029700 or GLYMA.13G056600 or GLYMA.03G187500 or GLYMA.13G056800 or GLYMA.01G085800 or GLYMA.14G002500 or GLYMA.01G085600 or GLYMA.03G187700.
- UDP-alpha;-D-glucose + N6-dimethylallyladenine => H+ + UDP + isopentenyladenine-7-N-glucoside in the cytosol. RXN-4727, encoded by GLYMA.11G225600 or GLYMA.11G225500.
- UDP-alpha;-D-glucose + N6-dimethylallyladenine => H+ + UDP + isopentenyladenine-9-N-glucoside in the cytosol. RXN-4728, encoded by GLYMA.11G225600 or GLYMA.11G225500.
- UDP-alpha;-D-glucose + benzyladenine => H+ + UDP + benzyladenine-7-N-glucoside in the cytosol. RXN-4729, encoded by GLYMA.11G225600 or GLYMA.11G225500.
- UDP-alpha;-D-glucose + benzyladenine => H+ + UDP + benzyladenine-9-N-glucoside in the cytosol. RXN-4730, encoded by GLYMA.11G225600 or GLYMA.11G225500.
- UDP-alpha;-D-glucose + kinetin => H+ + UDP + kinetin-7-N-glucoside in the cytosol. RXN-4731, encoded by GLYMA.11G225600 or GLYMA.11G225500.
- UDP-alpha;-D-glucose + kinetin => H+ + UDP + kinetin-9-N-glucoside in the cytosol. RXN-4732, encoded by GLYMA.11G225600 or GLYMA.11G225500.
- UDP-alpha;-D-glucose + cis-zeatin => H+ + UDP + cis-zeatin-7-N-glucoside in the cytosol. RXN-4733, encoded by GLYMA.11G225600 or GLYMA.11G225500.
- UDP-alpha;-D-glucose + cis-zeatin => H+ + UDP + cis-zeatin-9-N-glucoside in the cytosol. RXN-4734, encoded by GLYMA.11G225600 or GLYMA.11G225500.
- UDP-alpha;-D-glucose + cis-zeatin => H+ + UDP + cis-zeatin-O-glucoside in the cytosol. RXN-4735, encoded by GLYMA.19G187400 or GLYMA.18G274400 or GLYMA.03G187200 or GLYMA.19G187700 or GLYMA.10G062600 or GLYMA.19G187000 or GLYMA.03G187400 or GLYMA.19G187500 or GLYMA.19G187100 or GLYMA.10G062300 or GLYMA.19G187200 or GLYMA.16G073900 or GLYMA.19G029300 or GLYMA.19G187600 or GLYMA.03G187000 or GLYMA.19G029500 or GLYMA.03G186900 or GLYMA.10G062200 or GLYMA.01G085400 or GLYMA.01G085700 or GLYMA.19G029700 or GLYMA.13G056600 or GLYMA.03G187500 or GLYMA.13G056800 or GLYMA.01G085800 or GLYMA.14G002500 or GLYMA.01G085600 or GLYMA.03G187700.
- alpha;-D-glucose 1-phosphate <=> beta;-D-glucose 1-phosphate in the cytosol. RXN-10639, no gene assigned.
- beta;-D-glucose 1-phosphate => beta;-D-glucose 6-phosphate in the cytosol. BETA-PHOSPHOGLUCOMUTASE-RXN, no gene assigned.
- alpha;-D-glucose 1-phosphate <=> D-glucopyranose 6-phosphate in the cytosol. RXN66-532, encoded by GLYMA.03G042000 or GLYMA.05G237000 or GLYMA.08G044100 or GLYMA.20G018000 or GLYMA.10G210700 or GLYMA.20G179900 or GLYMA.03G046100 or GLYMA.10G241000 or GLYMA.20G153600.
- D-glucopyranose 6-phosphate => 1D-myo-inositol 3-monophosphate in the cytosol. MYO-INOSITOL-1-PHOSPHATE-SYNTHASE-RXN, encoded by GLYMA.18G018600 or GLYMA.05G180600 or GLYMA.08G138200 or GLYMA.11G238800.
- D-glucopyranose 6-phosphate => beta;-D-fructofuranose 6-phosphate in the cytosol. RXN-13720, encoded by GLYMA.06G093100 or GLYMA.04G032600 or GLYMA.02G212600 or GLYMA.04G092400 or GLYMA.14G180500 or GLYMA.19G017200 or GLYMA.06G094300 or GLYMA.06G032500.
- H+ + UTP + alpha;-D-galactose 1-phosphate => UDP-alpha;-D-galactose + diphosphate in the cytosol. UTPHEXPURIDYLYLTRANS-RXN, encoded by GLYMA.16G153300 or GLYMA.06G118100 or GLYMA.04G245100.
- UDP-alpha;-D-glucose + cyanidin => UDP + cyanidin-3-O-beta;-D-glucoside in the cytosol. RXN1F-775, no gene assigned.
- UDP-alpha;-D-xylose + cyanidin-3-O-beta;-D-glucoside => UDP + cyanidin 3-O-[2"-O-(xylosyl) glucoside in the cytosol. cyanidin 3-O-glucoside 2-O"-xylosyltransferase, encoded by GLYMA.06G235000.
- UDP-alpha;-D-glucose + cyanidin-3-O-beta;-D-glucoside => H+ + UDP + cyanidin 3,5-di-O-beta;-D-glucoside in the cytosol. RXN-8169, no gene assigned.
- UDP-alpha;-D-glucose + cyanidin-3-O-beta;-D-glucoside => H+ + UDP + cyanidin 3-O-sophoroside in the cytosol. RXN-8176, encoded by GLYMA.12G131900 or GLYMA.12G132500 or GLYMA.13G289100 or GLYMA.13G289200 or GLYMA.12G120200 or GLYMA.12G212700 or GLYMA.18G085800 or GLYMA.12G212600 or GLYMA.13G254700 or GLYMA.06G285700 or GLYMA.13G289000 or GLYMA.08G332500.
- H+ + 2 NADPH + 2 oxygen + (+)-dihydrokaempferol => 2 NADP+ + 2 H2O + dihydromyricetin in the cytosol. (+)-dihydrokaempferol 3',5'-hydroxylase, no gene assigned.
- NADP+ + (S)-malate => NADPH + CO2 + pyruvate in the cytosol. MALIC-NADP-RXN, encoded by GLYMA.18G124100 or GLYMA.05G227400 or GLYMA.01G008500 or GLYMA.08G201200 or GLYMA.08G034300 or GLYMA.16G077800 or GLYMA.04G086300 or GLYMA.13G354900 or GLYMA.06G087800 or GLYMA.15G204400 or GLYMA.07G015700 or GLYMA.18G261800 or GLYMA.15G241700 or GLYMA.15G019300.
- (S)-malate + UDP-N-acetyl-alpha;-D-glucosamine => H+ + UDP + malyl-N-acetyl-D-glucosamine in the cytosol. RXN8J2-1, encoded by GLYMA.08G207600 or GLYMA.15G013400 or GLYMA.13G360500 or GLYMA.16G106900 or GLYMA.07G034500.
- NAD + (S)-malate => H+ + NADH + Oxaloacetate in the cytosol. RXN_13408_c, encoded by GLYMA.08G063800 or GLYMA.11G043900 or GLYMA.07G185400 or GLYMA.17G100600 or GLYMA.05G026300.
- H+ + homogentisate + phytyl diphosphate => CO2 + diphosphate + 2-methyl-6-phytyl-1,4-benzoquinol in the cytosol. RXN-2541, encoded by GLYMA.13G097800 or GLYMA.17G061900.
- 2-methyl-6-phytyl-1,4-benzoquinol => delta;-tocopherol in the cytosol. RXN-2561, encoded by GLYMA.04G082500 or GLYMA.06G084100 or GLYMA.04G082300.
- H+ + all-trans-nonaprenyl diphosphate + homogentisate => CO2 + diphosphate + 2-methyl-6-all-trans-nonaprenyl-1,4-benzoquinol in the cytosol. RXN-2761, encoded by GLYMA.02G168000 or GLYMA.09G103500 or GLYMA.03G206500 or GLYMA.18G141100 or GLYMA.19G204100 or GLYMA.02G168400.
- H+ + H2O + (S)-1-pyrroline-5-carboxylate <=> L-GLUTAMATE GAMMA-SEMIALDEHYDE c in the cytosol. SPONTPRO-RXN, no gene assigned.
- NAD + H2O + L-saccharopine => H+ + NADH + L-glutamate + (S)-2-amino-6-oxohexanoate in the cytosol. 1.5.1.9-RXN, encoded by GLYMA.13G115500 or GLYMA.17G044300.
- NAD + H2O + (S)-2-amino-6-oxohexanoate => 2 H+ + NADH + CPD-468_c in the cytosol. ALLYSINE_DEHYDROG_RXN_c, no gene assigned.
- (S)-2-amino-6-oxohexanoate <=> H+ + H2O + (S)-2,3,4,5-tetrahydropiperidine-2-carboxylate in the cytosol. RXN-8173, no gene assigned.
- H2O + ATP + UTP + L-glutamine => 2 H+ + L-glutamate + phosphate + ADP + CTP in the cytosol. CTPSYN-RXN, encoded by GLYMA.15G266600 or GLYMA.02G014200 or GLYMA.15G217500 or GLYMA.16G096500 or GLYMA.08G232600 or GLYMA.08G161000 or GLYMA.10G014900 or GLYMA.08G264800.
- H+ + phosphoryl-ethanolamine + CTP => diphosphate + CDP-ethanolamine in the cytosol. 2.7.7.14-RXN, encoded by GLYMA.18G220000 or GLYMA.09G270100 or GLYMA.08G028200 or GLYMA.05G221700.
- ATP + CDP <=> ADP + CTP in the cytosol. CDPKIN-RXN, encoded by GLYMA.05G045200 or GLYMA.07G115900 or GLYMA.03G109500 or GLYMA.17G127400.
- CTP + a dolichol => H+ + CDP + a dolichyl phosphate in the cytosol. DOLICHOL-KINASE-RXN, encoded by GLYMA.12G177300 or GLYMA.13G323400.
- ATP + CMP <=> ADP + CDP in the cytosol. Deoxycytidylate kinase, encoded by GLYMA.03G102700 or GLYMA.07G121000.
- H2O + CDP => H+ + phosphate + CMP in the cytosol. RXN-12198, no gene assigned.
- CTP + (2E,6E)-farnesol => H+ + CDP + 2-trans,-6-trans-farnesyl monophosphate in the cytosol. RXN-11625, encoded by GLYMA.18G059900.
- CTP + 2-trans,-6-trans-farnesyl monophosphate => (2E,6E)-farnesyl diphosphate + CDP in the cytosol. RXN-11626, no gene assigned.
- (2E,6E)-farnesyl diphosphate => diphosphate + (+)-germacrene A in the cytosol. RXN-11527, no gene assigned.
- H+ + NADPH + oxygen + (+)-germacrene A => NADP+ + H2O + germacra-1(10),4,11(13)-trien-12-ol in the cytosol. RXN-8962, encoded by GLYMA.07G089800.
- 2 NADP+ + H2O + germacra-1(10),4,11(13)-trien-12-ol => 3 H+ + 2 NADPH + germacra-1(10),4,11(13)-trien-12-oate in the cytosol. RXN-12449, encoded by GLYMA.07G089800.
- H+ + NADPH + oxygen + germacra-1(10),4,11(13)-trien-12-oate => NADP+ + H2O + 6alpha;-hydroxy-germacra-1(10),4,11(13)-trien-12-oate in the cytosol. germacrene A acid 6-hydroxylase, encoded by GLYMA.17G125300 or GLYMA.09G186000 or GLYMA.07G089900 or GLYMA.05G042800 or GLYMA.03G031300 or GLYMA.08G040600.
- H+ + 6alpha;-hydroxy-germacra-1(10),4,11(13)-trien-12-oate => H2O + (+)-costunolide in the cytosol. RXN-15459, no gene assigned.
- H+ + NADPH + oxygen + (+)-costunolide => NADP+ + H2O + parthenolide in the cytosol. parthenolide synthase, no gene assigned.
- H+ + NADPH + oxygen + parthenolide => NADP+ + H2O + 3beta;-hydroxyparthenolide in the cytosol. parthenolide 3-hydroxylase, encoded by GLYMA.07G194400 or GLYMA.07G194300 or GLYMA.16G195600 or GLYMA.09G142200 or GLYMA.09G142900 or GLYMA.09G260900 or GLYMA.16G195500 or GLYMA.13G181900 or GLYMA.09G142500.
- H+ + NADPH + oxygen + (+)-costunolide => NADP+ + H2O + 3beta;-hydroxycostunolide in the cytosol. costunolide 3-hydroxylase, encoded by GLYMA.07G194400 or GLYMA.07G194300 or GLYMA.16G195600 or GLYMA.09G142200 or GLYMA.09G142900 or GLYMA.09G260900 or GLYMA.16G195500 or GLYMA.13G181900 or GLYMA.09G142500.
- H+ + NADPH + oxygen + germacra-1(10),4,11(13)-trien-12-oate => NADP+ + H2O + 8beta;-hydroxy-germacra-1(10),4,11(13)-trien-12-oate in the cytosol. germacrene A acid 8-hydroxylase, no gene assigned.
- 2 H+ + NADPH + oxygen + germacra-1(10),4,11(13)-trien-12-oate => NADP+ + 2 H2O + (+)-costunolide in the cytosol. RXN-8971, encoded by GLYMA.17G125300 or GLYMA.09G186000 or GLYMA.06G176100 or GLYMA.04G110400 or GLYMA.07G089900 or GLYMA.05G042800 or GLYMA.09G142300 or GLYMA.05G042500 or GLYMA.17G125400 or GLYMA.05G042600 or GLYMA.06G176200 or GLYMA.03G031300 or GLYMA.08G040600.
- NADP+ + germacra-1(10),4,11(13)-trien-12-ol => H+ + NADPH + germacra-1(10),4,11(13)-trien-12-al in the cytosol. germacrene A alcohol dehydrogenase, encoded by GLYMA.07G089800.
- NADP+ + H2O + germacra-1(10),4,11(13)-trien-12-al => 2 H+ + NADPH + germacra-1(10),4,11(13)-trien-12-oate in the cytosol. germacrene A alcohol dehydrogenase, encoded by GLYMA.07G089800.
- H2O + (2E,6E)-farnesyl diphosphate => diphosphate + (3R,6E)-nerolidol in the cytosol. RXN-11575, no gene assigned.
- H+ + NADPH + oxygen + (3R,6E)-nerolidol => NADP+ + 2 H2O + (3E)-4,8-dimethylnona-1,3,7-triene + but-1-en-3-one in the cytosol. RXN-8619, no gene assigned.
- H+ + NADPH + but-1-en-3-one => NADP+ + butan-2-one in the cytosol. RXN-12293, no gene assigned.
- H+ + NADPH + 2 (2E,6E)-farnesyl diphosphate => NADP+ + 2 diphosphate + squalene in the cytosol. RXN-13162, encoded by GLYMA.05G113900 or GLYMA.11G112000 or GLYMA.12G038200.
- NAD + diphosphate + squalene => H+ + NADH + presqualene diphosphate in the cytosol. squalene synthase, encoded by GLYMA.05G113900 or GLYMA.11G112000 or GLYMA.12G038200.
- H+ + NADPH + oxygen + squalene => NADP+ + H2O + (3S)-2,3-epoxy-2,3-dihydrosqualene in the cytosol. SQUALENE-MONOOXYGENASE-RXN, encoded by GLYMA.14G090400 or GLYMA.U038300 or GLYMA.15G061800 or GLYMA.13G253100 or GLYMA.04G048300 or GLYMA.04G048200 or GLYMA.07G185500 or GLYMA.04G048500 or GLYMA.06G049500 or GLYMA.08G063700 or GLYMA.18G118100.
- (3S)-2,3-epoxy-2,3-dihydrosqualene <=> cycloartenol in the cytosol. CYCLOARTENOL-SYNTHASE-RXN, encoded by GLYMA.01G001500 or GLYMA.15G223600 or GLYMA.01G001300.
- (3S)-2,3-epoxy-2,3-dihydrosqualene <=> lupeol in the cytosol. lupeol synthase, encoded by GLYMA.08G027000 or GLYMA.20G192700.
- H+ + NADPH + oxygen + lupeol => NADP+ + H2O + betulin in the cytosol. lupeol 28-monooxygenase, encoded by GLYMA.05G170400 or GLYMA.05G166900 or GLYMA.08G026900 or GLYMA.08G243600 or GLYMA.05G220500 or GLYMA.08G128600.
- H+ + NADPH + oxygen + betulin => NADP+ + 2 H2O + betulinic aldehyde in the cytosol. betulin dehydrogenase, encoded by GLYMA.05G170400 or GLYMA.05G166900 or GLYMA.08G026900 or GLYMA.08G243600 or GLYMA.05G220500 or GLYMA.08G128600.
- H+ + NADPH + oxygen + betulinic aldehyde => NADP+ + H2O + betulinate in the cytosol. betulinic aldehyde 28-monooxygenase, encoded by GLYMA.05G170400 or GLYMA.05G166900 or GLYMA.08G026900 or GLYMA.08G243600 or GLYMA.05G220500 or GLYMA.08G128600.
- 3 H+ + 3 NADPH + 3 oxygen + lupeol => 3 NADP+ + 4 H2O + betulinate in the cytosol. lupeol 28-oxidase, encoded by GLYMA.08G026900 or GLYMA.08G243600 or GLYMA.05G220500 or GLYMA.08G128600.
- (3S)-2,3-epoxy-2,3-dihydrosqualene <=> beta;-amyrin in the cytosol. RXN-7570, encoded by GLYMA.07G001300 or GLYMA.15G101800 or GLYMA.08G225800 or GLYMA.03G121500 or GLYMA.03G121300 or GLYMA.15G065600 or GLYMA.03G121600 or GLYMA.09G109500.
- 2 H+ + 2 NADPH + 2 oxygen + beta;-amyrin => 2 NADP+ + 3 H2O + 11-oxo-beta;-amyrin in the cytosol. RXN-12680, encoded by GLYMA.01G199800.
- H+ + NADPH + oxygen + 11-oxo-beta;-amyrin => NADP+ + H2O + 30-hydroxy-11-oxo-beta;-amyrin in the cytosol. 11-oxo-beta;-amyrin 30-monooxygenase, encoded by GLYMA.13G261700 or GLYMA.15G243300 or GLYMA.13G261800 or GLYMA.15G244300 or GLYMA.15G243400 or GLYMA.13G262000 or GLYMA.15G245100 or GLYMA.06G227400 or GLYMA.03G226800 or GLYMA.08G238100 or GLYMA.06G227300 or GLYMA.06G238500 or GLYMA.13G277100 or GLYMA.13G262100 or GLYMA.15G245000 or GLYMA.15G245300 or GLYMA.15G244200 or GLYMA.15G243200 or GLYMA.09G102200.
- H+ + NADPH + oxygen + 30-hydroxy-11-oxo-beta;-amyrin => NADP+ + 2 H2O + glycyrrhetaldehyde in the cytosol. 30-hydroxy-11-oxo-beta;-amyrin dehydrogenase, encoded by GLYMA.13G261700 or GLYMA.15G243300 or GLYMA.13G261800 or GLYMA.15G244300 or GLYMA.15G243400 or GLYMA.13G262000 or GLYMA.15G245100 or GLYMA.06G227400 or GLYMA.03G226800 or GLYMA.08G238100 or GLYMA.06G227300 or GLYMA.06G238500 or GLYMA.13G277100 or GLYMA.13G262100 or GLYMA.15G245000 or GLYMA.15G245300 or GLYMA.15G244200 or GLYMA.15G243200 or GLYMA.09G102200.
- NADPH + oxygen + glycyrrhetaldehyde => NADP+ + H2O + glycyrrhetinate in the cytosol. glycyrrhetaldehyde 30-monooxygenase, encoded by GLYMA.13G261700 or GLYMA.15G243300 or GLYMA.13G261800 or GLYMA.15G244300 or GLYMA.15G243400 or GLYMA.13G262000 or GLYMA.15G245100 or GLYMA.06G227400 or GLYMA.03G226800 or GLYMA.08G238100 or GLYMA.06G227300 or GLYMA.06G238500 or GLYMA.13G277100 or GLYMA.13G262100 or GLYMA.15G245000 or GLYMA.15G245300 or GLYMA.15G244200 or GLYMA.15G243200 or GLYMA.09G102200.
- 2 H+ + 3 NADPH + 3 oxygen + 11-oxo-beta;-amyrin => 3 NADP+ + 4 H2O + glycyrrhetinate in the cytosol. 11-oxo-beta;-amyrin 30-oxidase, encoded by GLYMA.13G261700 or GLYMA.15G243300 or GLYMA.13G261800 or GLYMA.15G244300 or GLYMA.15G243400 or GLYMA.13G262000 or GLYMA.15G245100 or GLYMA.06G227400 or GLYMA.03G226800 or GLYMA.08G238100 or GLYMA.06G227300 or GLYMA.06G238500 or GLYMA.13G277100 or GLYMA.13G262100 or GLYMA.15G245000 or GLYMA.15G245300 or GLYMA.15G244200 or GLYMA.15G243200 or GLYMA.09G102200.
- H+ + NADPH + oxygen + beta;-amyrin => NADP+ + H2O + 11alpha;-hydroxy-beta;-amyrin in the cytosol. beta;-amyrin monooxygenase, encoded by GLYMA.01G199800.
- H+ + NADPH + oxygen + 11alpha;-hydroxy-beta;-amyrin => NADP+ + 2 H2O + 11-oxo-beta;-amyrin in the cytosol. 11alpha;-hydroxy-beta;-amyrin dehydrogenase, encoded by GLYMA.01G199800.
- H+ + NADPH + oxygen + beta;-amyrin => NADP+ + H2O + erythrodiol in the cytosol. beta;-amyrin 28-monooxygenase, encoded by GLYMA.05G170400 or GLYMA.08G125000 or GLYMA.08G125100 or GLYMA.05G166900 or GLYMA.08G026900 or GLYMA.08G243600 or GLYMA.05G220500 or GLYMA.08G128600 or GLYMA.18G265600.
- H+ + NADPH + oxygen + erythrodiol => NADP+ + 2 H2O + oleanolic aldehyde in the cytosol. erythrodiol dehydrogenase, encoded by GLYMA.05G170400 or GLYMA.08G125000 or GLYMA.08G125100 or GLYMA.05G166900 or GLYMA.08G026900 or GLYMA.08G243600 or GLYMA.05G220500 or GLYMA.08G128600 or GLYMA.18G265600.
- NADPH + oxygen + oleanolic aldehyde => NADP+ + H2O + oleanolate in the cytosol. oleanolic aldehyde 28-monooxygenase, encoded by GLYMA.05G170400 or GLYMA.08G125000 or GLYMA.08G125100 or GLYMA.05G166900 or GLYMA.08G026900 or GLYMA.08G243600 or GLYMA.05G220500 or GLYMA.08G128600 or GLYMA.18G265600.
- 2 H+ + 3 NADPH + 3 oxygen + beta;-amyrin => 3 NADP+ + 4 H2O + oleanolate in the cytosol. beta;-amyrin 28-oxidase, encoded by GLYMA.05G170400 or GLYMA.08G125000 or GLYMA.08G125100 or GLYMA.05G166900 or GLYMA.08G026900 or GLYMA.08G243600 or GLYMA.05G220500 or GLYMA.08G128600 or GLYMA.18G265600.
- H+ + NADPH + oxygen + beta;-amyrin => NADP+ + H2O + sophoradiol in the cytosol. RXN-8083, no gene assigned.
- NADP+ + diphosphate + squalene => H+ + NADPH + presqualene diphosphate in the cytosol. RXN66_281_NADP_c, encoded by GLYMA.05G113900 or GLYMA.11G112000 or GLYMA.12G038200.